One subsystem of blankName (bsc-life/mteapy), a genome-scale metabolic model of Homo sapiens: 93 reactions and 101 genes.

1. 5-Diphosphoinositol pentakisphosphate diphosphohydrolase, EC 2.7.4.21
   5-pp-inspP5 + H2O => H+ + myo-inositol-hexakisphosphate + Pi  (nucleus)
   Genes: IP6K2 or PPIP5K2 or IP6K3 or PPIP5K1 or IP6K1

2. ATP:1D-myo-inositol-1,3,4,6-tetrakisphosphate 5-phosphotransferase, EC 2.7.1.151
   1D-myo-inositol-1,3,4,6-tetrakisphosphate + ATP => 1D-myo-inositol-1,3,4,5,6-pentakisphosphate + ADP + H+  (nucleus)
   Genes: IPMK

3. MAR08836, EC 2.7.4.21
   1D-myo-inositol-bisdiphosphate-tetrakisphosphate + 2 H2O => 1D-myo-inositol-1,3,4,5,6-pentakisphosphate + H+ + Pi + PPi  (nucleus)
   Genes: IP6K2 or PPIP5K2 or IP6K3 or PPIP5K1 or IP6K1

4. Phosphatidylinositol 4-Phosphate 3-Kinase, Endoplasmic Reticulum, EC 2.7.1.68
   ATP + 1-phosphatidyl-1D-myo-inositol-4-phosphate => ADP + H+ + 1-phosphatidyl-1D-myo-inositol-3,4-bisphosphate  (endoplasmic reticulum)
   Genes: PIK3C2B
   Evidence: PMID 9830063

5. MAR00663, EC 3.1.4.11
   H2O + PI pool => 1,2-diacylglycerol-LD-PI pool + H+ + inositol-1-phosphate  (cytosol)
   Genes: PLCB4 or PLCH1 or PLCD4 or PLCG1 or PLCB2 or PLCE1 or PLCZ1 or PLCH2 or PLCB3 or PLCD3 or PLCB1 or PLCD1 or PLCG2 or PLCXD2
   Evidence: PMID 11509606, 7356635

6. MAR04308, EC 5.5.1.4
   inositol-1-phosphate => glucose-6-phosphate  (cytosol)
   Genes: ISYNA1
   Evidence: PMID 12941308

7. 1D-myo-inositol-3-phosphate lyase (isomerizing), EC 5.5.1.4
   glucose-6-phosphate => 1D-myo-inositol-3-phosphate  (cytosol)
   Genes: ISYNA1

8. 1D-myo-inositol 3-phosphate phosphohydrolase, EC 3.1.3.25
   1D-myo-inositol-3-phosphate + H2O => inositol + Pi  (cytosol)
   Genes: BPNT2 or IMPA1 or IMPA2

9. myo-Inositol:oxygen oxidoreductase, EC 1.13.99.1
   inositol + O2 => glucuronate + H+ + H2O  (cytosol)
   Genes: MIOX
   Evidence: PMID 15504367, 2226462, 6822903

10. 1D-myo-inositol 1-phosphate phosphohydrolase, EC 3.1.3.25
   H2O + inositol-1-phosphate => inositol + Pi  (cytosol)
   Genes: BPNT2 or IMPA1 or IMPA2
   Evidence: PMID 1319157, 2829849, 2906139, 2999094

11. ATP:1-phosphatidyl-1D-myo-inositol 3-phosphotransferase, EC 2.7.1.137
   ATP + PI pool => 1-phosphatidyl-1D-myo-inositol-3-phosphate + ADP + H+  (cytosol)
   Genes: PIK3C3

12. 1-Phosphatidyl-1D-myo-inositol 3-phosphate 3-phosphohydrolase, EC 3.1.3.64
   1-phosphatidyl-1D-myo-inositol-3-phosphate + H2O => PI pool + Pi  (cytosol)
   Genes: MTMR12 or MTM1
   Evidence: PMID 7556092

13. ATP:1-Phosphatidyl-1D-myo-inositol 4-phosphotransferase, EC 2.7.1.67
   ATP + PI pool => 1-phosphatidyl-1D-myo-inositol-4-phosphate + ADP + H+  (cytosol)
   Genes: PI4K2B or PI4KB or PI4K2A or PI4KA
   Evidence: PMID 7556092

14. ATP:1-Phosphatidyl-1D-myo-inositol 4-phosphotransferase, EC 3.1.3.-
   1-phosphatidyl-1D-myo-inositol-4-phosphate + H2O => PI pool + Pi  (cytosol)
   Genes: MTMR7 or PHPT1 or MTMR1 or MTMR2 or MTMR8 or TNS2 or NT5DC3 or FIG4 or NT5C or SGPP1 or CTDSPL2 or PTPRQ or MTMR6 or DUSP11 or SGPP2 or MTMR14 or INPPL1 or PMPCA or INPP5F or NT5M or PLPP6 or SACM1L or MDP1
   Evidence: PMID 7556092

15. MAR06579, EC 2.7.1.68
   ATP + PI pool => 1-phosphatidyl-1D-myo-inositol-5-phosphate + ADP + H+  (cytosol)
   Genes: PIP5K1B or PIP5K1A or PIP5KL1 or PIP5K1C
   Evidence: PMID 9211928, 10231032, 11493657, 10358929

16. ATP:1-phosphatidyl-1D-myo-inositol-5-phosphate 4-phosphotransferase, EC 2.7.1.149
   1-phosphatidyl-1D-myo-inositol-5-phosphate + ATP => ADP + H+ + phosphatidylinositol-4,5-bisphosphate  (cytosol)
   Genes: PIP4K2A or PIP4K2C or PIP4K2B
   Evidence: PMID 9356448, 7567999, 11756679, 9295334, 7567999, 11756679, 9356448, 7556092

17. Phosphatidyl-myo-inositol-4,5-bisphosphate 4-phosphohydrolase, EC 3.1.3.36
   H2O + phosphatidylinositol-4,5-bisphosphate => 1-phosphatidyl-1D-myo-inositol-4-phosphate + Pi  (cytosol)
   Genes: SYNJ2 or OCRL or INPP5E or SYNJ1 or INPP5B

18. ATP:1-phosphatidyl-1D-myo-inositol-4-phosphate 3-phosphotransferase, EC 2.7.1.154
   1-phosphatidyl-1D-myo-inositol-4-phosphate + ATP => 1-phosphatidyl-1D-myo-inositol-3,4-bisphosphate + ADP + H+  (cytosol)
   Genes: (PIK3C2A and PIK3C2B) or PIK3C2G or PIK3R5

19. 1-phosphatidyl-1D-myo-inositol-3,4-bisphosphate 4-phosphohydrolase, EC 3.1.3.66
   1-phosphatidyl-1D-myo-inositol-3,4-bisphosphate + H2O => 1-phosphatidyl-1D-myo-inositol-3-phosphate + Pi  (cytosol)
   Genes: INPP4A or INPP4B

20. ATP:1-phosphatidyl-1D-myo-inositol-3-phosphate 5-phosphotransferase, EC 2.7.1.150
   1-phosphatidyl-1D-myo-inositol-3-phosphate + ATP => 1-phosphatidyl-myo-inositol-3,5-bisphosphate + ADP + H+  (cytosol)
   Genes: PIKFYVE
   Evidence: PMID 9211928, 10231032, 11493657, 10358929

21. MAR06545, EC 3.1.3.-
   1-phosphatidyl-myo-inositol-3,5-bisphosphate + H2O => 1-phosphatidyl-1D-myo-inositol-3-phosphate + Pi  (cytosol)
   Genes: MTMR7 or PHPT1 or MTMR1 or MTMR2 or MTMR8 or TNS2 or NT5DC3 or FIG4 or NT5C or SGPP1 or CTDSPL2 or PTPRQ or MTMR6 or DUSP11 or SGPP2 or MTMR14 or INPPL1 or PMPCA or INPP5F or ASB12 or NT5M or PLPP6 or SACM1L or MDP1

22. MAR08813, EC 2.7.1.68
   1-phosphatidyl-1D-myo-inositol-3-phosphate + ATP => 1-phosphatidyl-1D-myo-inositol-3,4-bisphosphate + ADP + H+  (cytosol)
   Genes: PIP5K1B or PIP5K1A or PIP5KL1 or PIP5K1C

23. 1-Phosphatidyl-1D-myo-inositol 3,4-bisphosphate 3-phosphohydrolase, EC 3.1.3.67
   1-phosphatidyl-1D-myo-inositol-3,4-bisphosphate + H2O => 1-phosphatidyl-1D-myo-inositol-4-phosphate + Pi  (cytosol)
   Genes: TPTE2 or PTEN

24. ATP:1-phosphatidyl-1D-myo-inositol-4-phosphate 5-phosphotransferase, EC 2.7.1.68
   1-phosphatidyl-1D-myo-inositol-4-phosphate + ATP => ADP + H+ + phosphatidylinositol-4,5-bisphosphate  (cytosol)
   Genes: PIP5K1B or PIP5K1A or PIP5KL1 or PIP5K1C

25. 1-phosphatidyl-1D-myo-inositol-4,5-bisphosphate 4-phosphohydrolase, EC 3.1.3.78
   H2O + phosphatidylinositol-4,5-bisphosphate => 1-phosphatidyl-1D-myo-inositol-5-phosphate + Pi  (cytosol)
   Genes: PIP4P2 or PIP4P1

26. MAR06583, EC 3.1.3.67
   1-phosphatidyl-1D-myo-inositol-5-phosphate + H2O => PI pool + Pi  (cytosol)
   Genes: TPTE2 or PTEN
   Evidence: PMID 7556092, 9367831

27. MAR06587, EC 2.7.1.137
   1-phosphatidyl-1D-myo-inositol-5-phosphate + ATP => 1-phosphatidyl-myo-inositol-3,5-bisphosphate + ADP + H+  (cytosol)
   Genes: PIK3C3
   Evidence: PMID 9211928, 9043658, 11493657, 10358929

28. MAR08824, EC 2.7.1.137
   1-phosphatidyl-1D-myo-inositol-5-phosphate + ATP => ADP + H+ + phosphatidylinositol-3,5-bisphosphate  (cytosol)
   Genes: PIK3C3

29. MAR06591, EC 3.1.3.-
   H2O + phosphatidylinositol-3,5-bisphosphate => 1-phosphatidyl-1D-myo-inositol-5-phosphate + Pi  (cytosol)
   Genes: MTMR7 or PHPT1 or MTMR1 or MTMR2 or MTMR8 or TNS2 or NT5DC3 or FIG4 or NT5C or SGPP1 or CTDSPL2 or PTPRQ or MTMR6 or DUSP11 or SGPP2 or MTMR14 or INPPL1 or PMPCA or INPP5F or NT5M or PLPP6 or SACM1L or MDP1
   Evidence: PMID 7556092

30. MAR06595, EC 2.7.1.68
   ATP + phosphatidylinositol-3,5-bisphosphate => ADP + H+ + phosphatidylinositol-3,4,5-trisphosphate  (cytosol)
   Genes: PIP5K1B or PIP5K1A or PIP5KL1 or PIP5K1C
   Evidence: PMID 9211928, 10231032, 11493657, 10358929

31. Phosphatidylinositol-3,4,5-trisphosphate 3-phosphohydrolase, EC 3.1.3.67
   H2O + phosphatidylinositol-3,4,5-trisphosphate => phosphatidylinositol-4,5-bisphosphate + Pi  (cytosol)
   Genes: TPTE2 or PTEN

32. ATP:1-phosphatidyl-1D-myo-inositol-4,5-bisphosphate 3-phosphotransferase, EC 2.7.1.153
   ATP + phosphatidylinositol-4,5-bisphosphate => ADP + H+ + phosphatidylinositol-3,4,5-trisphosphate  (cytosol)
   Genes: (PIK3CA and PIK3R1) or PIK3CB or PIK3R2 or PIK3CG or PIK3R3 or PIK3R5 or PIK3CD

33. 1-phosphatidyl-1D-myo-inositol-3,4,5-trisphosphate 5-phosphohydrolase, EC 3.1.3.-
   H2O + phosphatidylinositol-3,4,5-trisphosphate => 1-phosphatidyl-1D-myo-inositol-3,4-bisphosphate + Pi  (cytosol)
   Genes: MTMR7 or PHPT1 or MTMR1 or MTMR2 or MTMR8 or TNS2 or NT5DC3 or FIG4 or NT5C or SGPP1 or CTDSPL2 or PTPRQ or MTMR6 or DUSP11 or SGPP2 or MTMR14 or INPPL1 or PMPCA or INPP5F or ASB12 or NT5M or PLPP6 or SACM1L or MDP1
   Evidence: PMID 7556092

34. MAR06592, EC 2.7.1.68
   1-phosphatidyl-1D-myo-inositol-3,4-bisphosphate + ATP => ADP + H+ + phosphatidylinositol-3,4,5-trisphosphate  (cytosol)
   Genes: PIP5K1B or PIP5K1A or PIP5KL1 or PIP5K1C
   Evidence: PMID 9211928, 10231032, 11493657, 10358929

35. MAR06558, EC 3.1.3.67
   H2O + phosphatidylinositol-3,4,5-trisphosphate => phosphatidylinositol-3,5-bisphosphate + Pi  (cytosol)
   Genes: TPTE2 or PTEN
   Evidence: PMID 7556092

36. 1-Phosphatidyl-1D-myo-inositol-4,5-bisphosphate inositoltrisphosphohydrolase, EC 3.1.4.11
   H2O + phosphatidylinositol-4,5-bisphosphate => 1,2-diacylglycerol-LD-PI pool + D-myo-inositol-1,4,5-trisphosphate + H+  (cytosol)
   Genes: PLCB4 or PLCH1 or PLCD4 or PLCG1 or PLCB2 or PLCE1 or PLCZ1 or PLCH2 or PLCB3 or PLCD3 or PLCB1 or PLCD1 or PLCG2 or PLCXD2

37. D-myo-Inositol-1,4,5-trisphosphate 5-phosphohydrolase, EC 3.1.3.56
   D-myo-inositol-1,4,5-trisphosphate + H2O => 1D-myo-inositol-1,4-bisphosphate + Pi  (cytosol)
   Genes: INPP5A or INPP5K or INPP5J

38. D-myo-Inositol-1,4-bisphosphate 1-phosphohydrolase, EC 3.1.3.57
   1D-myo-inositol-1,4-bisphosphate + H2O => 1D-myo-inositol-4-phosphate + Pi  (cytosol)
   Genes: INPP1

39. 1D-myo-inositol 4-phosphate phosphohydrolase, EC 3.1.3.25
   1D-myo-inositol-4-phosphate + H2O => inositol + Pi  (cytosol)
   Genes: BPNT2 or IMPA1 or IMPA2

40. MAR08806
   1D-myo-inositol-1,4-bisphosphate + H2O => inositol-1-phosphate + Pi  (cytosol)

41. ATP:1D-myo-inositol-1,4,5-trisphosphate 3-phosphotransferase, EC 2.7.1.127
   ATP + D-myo-inositol-1,4,5-trisphosphate => 1D-myo-inositol-1,3,4,5-tetrakisphosphate + ADP + H+  (cytosol)
   Genes: ITPKC or ITPKA or ITPKB

42. D-myo-Inositol 1,3,4,5-tetrakisphosphate 3-phosphohydrolase, EC 3.1.3.62
   1D-myo-inositol-1,3,4,5-tetrakisphosphate + H2O => D-myo-inositol-1,4,5-trisphosphate + Pi  (cytosol)
   Genes: MINPP1

43. ATP:1D-myo-inositol-1,4,5-trisphosphate 6-phosphotransferase, EC 2.7.1.151
   ATP + D-myo-inositol-1,4,5-trisphosphate => 1D-myo-inositol-1,4,5,6-tetrakisphosphate + ADP + H+  (cytosol)
   Genes: IPMK

44. ATP:1D-myo-inositol-1,4,5,6-tetrakisphosphate 3-phosphotransferase, EC 2.7.1.151
   1D-myo-inositol-1,4,5,6-tetrakisphosphate + ATP => 1D-myo-inositol-1,3,4,5,6-pentakisphosphate + ADP + H+  (cytosol)
   Genes: IPMK

45. ATP:1D-myo-inositol-3,4,5,6-tetrakisphosphate 1-phosphotransferase, EC 2.7.1.134
   1D-myo-inositol-1,3,4,5,6-pentakisphosphate + ADP + H+ <=> 1D-myo-inositol-3,4,5,6-tetrakisphosphate + ATP  (cytosol)
   Genes: ITPK1

46. ATP:1D-myo-inositol 1,3,4,5,6-pentakisphosphate 2-phosphotransferase, EC 2.7.1.158
   1D-myo-inositol-1,3,4,5,6-pentakisphosphate + ATP => ADP + H+ + myo-inositol-hexakisphosphate  (cytosol)
   Genes: IPPK

47. ATP:1D-myo-inositol-hexakisphosphate 5-phosphotransferase, EC 2.7.4.21
   ATP + myo-inositol-hexakisphosphate => 5-pp-inspP5 + ADP  (cytosol)
   Genes: IP6K2 or PPIP5K2 or IP6K3 or PPIP5K1 or IP6K1

48. 5-Diphosphoinositol pentakisphosphate diphosphohydrolase, EC 3.6.1.52
   5-pp-inspP5 + H2O => H+ + myo-inositol-hexakisphosphate + Pi  (cytosol)
   Genes: NUDT10 or NUDT4 or NUDT11 or NUDT3

49. ATP:1D-myo-inositol-5-diphosphate-pentakisphosphate phosphotransferase, EC 2.7.4.24
   5-pp-inspP5 + ATP => 1D-myo-inositol-bisdiphosphate-tetrakisphosphate + ADP  (cytosol)
   Genes: PPIP5K2 or PPIP5K1

50. MAR08835, EC 2.7.4.21
   1D-myo-inositol-bisdiphosphate-tetrakisphosphate + 2 H2O => 1D-myo-inositol-1,3,4,5,6-pentakisphosphate + H+ + Pi + PPi  (cytosol)
   Genes: IP6K2 or PPIP5K2 or IP6K3 or PPIP5K1 or IP6K1

51. MAR10067
   1D-myo-inositol-1,3,4,5,6-pentakisphosphate + H2O => 1D-myo-inositol-1,4,5,6-tetrakisphosphate + Pi  (cytosol)
   Genes: IPMK

52. MAR10068
   1D-myo-inositol-1,4,5,6-tetrakisphosphate + H2O => D-myo-inositol-1,4,5-trisphosphate + Pi  (cytosol)

53. D-myo-Inositol 1,3,4,5-tetrakisphosphate 5-phosphohydrolase, EC 3.1.3.56, 3.1.3.86
   1D-myo-inositol-1,3,4,5-tetrakisphosphate + H2O => 1D-myo-inositol-1,3,4-trisphosphate + Pi  (cytosol)
   Genes: INPP5A or INPP5K or INPP5D or INPP5J

54. ATP:1D-myo-inositol-1,3,4-trisphosphate 5-phosphotransferase, EC 2.7.1.159
   1D-myo-inositol-1,3,4-trisphosphate + ATP => 1D-myo-inositol-1,3,4,5-tetrakisphosphate + ADP + H+  (cytosol)
   Genes: ITPK1

55. ATP:1D-myo-inositol-1,3,4-trisphosphate 6-phosphotransferase, EC 2.7.1.159
   1D-myo-inositol-1,3,4-trisphosphate + ATP => 1D-myo-inositol-1,3,4,6-tetrakisphosphate + ADP + H+  (cytosol)
   Genes: ITPK1

56. ATP:1D-myo-inositol-1,3,4,6-tetrakisphosphate 5-phosphotransferase, EC 2.7.1.140
   1D-myo-inositol-1,3,4,6-tetrakisphosphate + ATP => 1D-myo-inositol-1,3,4,5,6-pentakisphosphate + ADP + H+  (cytosol)
   Genes: IPMK

57. D-myo-Inositol 1,3,4-trisphosphate 1-phosphohydrolase, EC 3.1.3.57
   1D-myo-inositol-1,3,4-trisphosphate + H2O => 1D-myo-inositol-3,4-bisphosphate + Pi  (cytosol)
   Genes: INPP1

58. D-myo-Inositol-3,4-bisphosphate 4-phosphohydrolase, EC 3.1.3.66
   1D-myo-inositol-3,4-bisphosphate + H2O => 1D-myo-inositol-3-phosphate + Pi  (cytosol)
   Genes: INPP4A or INPP4B

59. MAR08801
   1D-myo-inositol-1,3,4-trisphosphate + H2O => inositol-1,3-bisphosphate + Pi  (cytosol)

60. D-myo-Inositol-1,3-bisphosphate 3-phosphohydrolase
   H2O + inositol-1,3-bisphosphate => inositol-1-phosphate + Pi  (cytosol)
   Genes: MTM1

61. MAR08822, EC 3.1.4.11
   1-phosphatidyl-1D-myo-inositol-4-phosphate + H2O => 1,2-diacylglycerol-LD-PI pool + 1D-myo-inositol-1,4-bisphosphate + H+  (cytosol)
   Genes: PLCB4 or PLCH1 or PLCD4 or PLCG1 or PLCB2 or PLCE1 or PLCZ1 or PLCH2 or PLCB3 or PLCD3 or PLCB1 or PLCD1 or PLCG2 or PLCXD2

62. MAR08815, EC 2.7.1.68
   1-phosphatidyl-1D-myo-inositol-3-phosphate + ATP => ADP + H+ + phosphatidylinositol-3,5-bisphosphate  (cytosol)
   Genes: PIP5K1B or PIP5K1A or PIP5KL1 or PIP5K1C

63. MAR06580, EC 2.7.1.68
   ATP + PI pool => 1-phosphatidyl-1D-myo-inositol-5-phosphate + ADP + H+  (Golgi apparatus)
   Genes: PIP5K1B or PIP5K1A or PIP5KL1 or PIP5K1C
   Evidence: PMID 9211928, 10231032, 11493657, 10358929

64. MAR06584, EC 3.1.3.67
   1-phosphatidyl-1D-myo-inositol-5-phosphate + H2O => PI pool + Pi  (Golgi apparatus)
   Genes: TPTE2 or PTEN
   Evidence: PMID 7556092, 9367831

65. MAR06588, EC 2.7.1.137
   1-phosphatidyl-1D-myo-inositol-5-phosphate + ATP => 1-phosphatidyl-myo-inositol-3,5-bisphosphate + ADP + H+  (Golgi apparatus)
   Genes: PIK3C3
   Evidence: PMID 9211928, 9043658, 11493657, 10358929

66. MAR06581, EC 2.7.1.68
   ATP + PI pool => 1-phosphatidyl-1D-myo-inositol-5-phosphate + ADP + H+  (endoplasmic reticulum)
   Genes: PIP5K1B or PIP5K1A or PIP5KL1 or PIP5K1C
   Evidence: PMID 9211928, 10231032, 11493657, 10358929

67. MAR06585, EC 3.1.3.67
   1-phosphatidyl-1D-myo-inositol-5-phosphate + H2O => PI pool + Pi  (endoplasmic reticulum)
   Genes: TPTE2 or PTEN
   Evidence: PMID 7556092, 9367831

68. ATP:1-phosphatidyl-1D-myo-inositol 3-phosphotransferase, EC 2.7.1.154
   ATP + PI pool => 1-phosphatidyl-1D-myo-inositol-3-phosphate + ADP + H+  (endoplasmic reticulum)
   Genes: (PIK3C2A and PIK3C2B) or PIK3C2G

69. MAR06589, EC 2.7.1.137
   1-phosphatidyl-1D-myo-inositol-5-phosphate + ATP => 1-phosphatidyl-myo-inositol-3,5-bisphosphate + ADP + H+  (endoplasmic reticulum)
   Genes: PIK3C3
   Evidence: PMID 9211928, 9043658, 11493657, 10358929

70. MAR08825, EC 2.7.1.154
   1-phosphatidyl-1D-myo-inositol-5-phosphate + ATP => ADP + H+ + phosphatidylinositol-3,5-bisphosphate  (endoplasmic reticulum)
   Genes: (PIK3C2A and PIK3C2B) or PIK3C2G

71. MAR08799, EC 2.7.1.151
   1D-myo-inositol-1,3,4,5-tetrakisphosphate + ATP => 1D-myo-inositol-1,3,4,5,6-pentakisphosphate + ADP + H+  (nucleus)
   Genes: IPMK

72. ATP:1D-myo-inositol-1,4,5,6-tetrakisphosphate 3-phosphotransferase, EC 2.7.1.151
   1D-myo-inositol-1,4,5,6-tetrakisphosphate + ATP => 1D-myo-inositol-1,3,4,5,6-pentakisphosphate + ADP + H+  (nucleus)
   Genes: IPMK

73. ATP:1D-myo-inositol-1,4,5-trisphosphate 6-phosphotransferase, EC 2.7.1.151
   ATP + D-myo-inositol-1,4,5-trisphosphate => 1D-myo-inositol-1,4,5,6-tetrakisphosphate + ADP + H+  (nucleus)
   Genes: IPMK

74. ATP:1D-myo-inositol-1,4,5-trisphosphate 3-phosphotransferase, EC 2.7.1.151
   ATP + D-myo-inositol-1,4,5-trisphosphate => 1D-myo-inositol-1,3,4,5-tetrakisphosphate + ADP + H+  (nucleus)
   Genes: IPMK

75. Phosphatidylinositol-3,4,5-trisphosphate 3-phosphohydrolase, EC 3.1.3.67
   H2O + phosphatidylinositol-3,4,5-trisphosphate => phosphatidylinositol-4,5-bisphosphate + Pi  (nucleus)
   Genes: PTEN

76. ATP:1-phosphatidyl-1D-myo-inositol-4,5-bisphosphate 3-phosphotransferase
   ATP + phosphatidylinositol-4,5-bisphosphate => ADP + H+ + phosphatidylinositol-3,4,5-trisphosphate  (nucleus)
   Genes: PIK3CB or PIK3CG or PIK3CA or PIK3CD

77. 1-phosphatidyl-1D-myo-inositol-3,4,5-trisphosphate 5-phosphohydrolase
   H2O + phosphatidylinositol-3,4,5-trisphosphate => 1-phosphatidyl-1D-myo-inositol-3,4-bisphosphate + Pi  (nucleus)
   Genes: INPPL1 or INPP5D

78. 1-Phosphatidyl-1D-myo-inositol 3,4-bisphosphate 3-phosphohydrolase
   1-phosphatidyl-1D-myo-inositol-3,4-bisphosphate + H2O => 1-phosphatidyl-1D-myo-inositol-4-phosphate + Pi  (nucleus)
   Genes: MTM1

79. ATP:1-phosphatidyl-1D-myo-inositol-4-phosphate 3-phosphotransferase
   1-phosphatidyl-1D-myo-inositol-4-phosphate + ATP => 1-phosphatidyl-1D-myo-inositol-3,4-bisphosphate + ADP + H+  (nucleus)
   Genes: (PIK3C2A and PIK3C2B) or PIK3C2G

80. 1-phosphatidyl-1D-myo-inositol-3,4-bisphosphate 4-phosphohydrolase
   1-phosphatidyl-1D-myo-inositol-3,4-bisphosphate + H2O => 1-phosphatidyl-1D-myo-inositol-3-phosphate + Pi  (nucleus)
   Genes: INPP4A or INPP4B

81. 1-Phosphatidyl-1D-myo-inositol 3-phosphate 3-phosphohydrolase
   1-phosphatidyl-1D-myo-inositol-3-phosphate + H2O => PI pool + Pi  (nucleus)
   Genes: MTM1

82. ATP:1-phosphatidyl-1D-myo-inositol 3-phosphotransferase
   ATP + PI pool => 1-phosphatidyl-1D-myo-inositol-3-phosphate + ADP + H+  (nucleus)
   Genes: PIK3C3

83. MAR08814
   1-phosphatidyl-1D-myo-inositol-3-phosphate + ATP => 1-phosphatidyl-1D-myo-inositol-3,4-bisphosphate + ADP + H+  (nucleus)
   Genes: PIP5K1B or PIP5K1A or PIP5KL1 or PIP5K1C

84. MAR08811
   1-phosphatidyl-1D-myo-inositol-3,4-bisphosphate + ATP => ADP + H+ + phosphatidylinositol-3,4,5-trisphosphate  (nucleus)
   Genes: PIP5K1B or PIP5K1A or PIP5KL1 or PIP5K1C

85. ATP:1-Phosphatidyl-1D-myo-inositol 4-phosphotransferase
   ATP + PI pool => 1-phosphatidyl-1D-myo-inositol-4-phosphate + ADP + H+  (nucleus)
   Genes: PI4K2B or PI4KB or PI4K2A or PI4KA

86. ATP:1-Phosphatidyl-1D-myo-inositol 4-phosphotransferase
   1-phosphatidyl-1D-myo-inositol-4-phosphate + H2O => PI pool + Pi  (nucleus)

87. MAR08831
   ATP + PI pool => 1-phosphatidyl-1D-myo-inositol-5-phosphate + ADP + H+  (nucleus)
   Genes: PIP5K1B or PIP5K1A or PIP5KL1 or PIP5K1C

88. ATP:1-phosphatidyl-1D-myo-inositol-5-phosphate 4-phosphotransferase
   1-phosphatidyl-1D-myo-inositol-5-phosphate + ATP => ADP + H+ + phosphatidylinositol-4,5-bisphosphate  (nucleus)
   Genes: PIP4K2A or PIP4K2C or PIP4K2B

89. Phosphatidyl-myo-inositol-4,5-bisphosphate 4-phosphohydrolase
   H2O + phosphatidylinositol-4,5-bisphosphate => 1-phosphatidyl-1D-myo-inositol-4-phosphate + Pi  (nucleus)
   Genes: SYNJ2 or OCRL or INPP5E or SYNJ1 or INPP5B

90. ATP:1-phosphatidyl-1D-myo-inositol-4-phosphate 5-phosphotransferase
   1-phosphatidyl-1D-myo-inositol-4-phosphate + ATP => ADP + H+ + phosphatidylinositol-4,5-bisphosphate  (nucleus)
   Genes: PIP5K1B or PIP5K1A or PIP5KL1 or PIP5K1C

91. 1-Phosphatidyl-1D-myo-inositol-4,5-bisphosphate inositoltrisphosphohydrolase, EC 3.1.4.11
   H2O + phosphatidylinositol-4,5-bisphosphate => D-myo-inositol-1,4,5-trisphosphate + H+ + 1,2-diacylglycerol-LD-PI pool  (nucleus)
   Genes: PLCB4 or PLCD4 or PLCG1 or PLCB2 or PLCE1 or PLCZ1 or PLCB3 or PLCD3 or PLCB1 or PLCD1 or PLCG2

92. MAR08823, EC 3.1.4.11
   1-phosphatidyl-1D-myo-inositol-4-phosphate + H2O => 1D-myo-inositol-1,4-bisphosphate + H+ + 1,2-diacylglycerol-LD-PI pool  (nucleus)
   Genes: PLCB1

93. MAR08833, EC 3.1.4.11
   H2O + PI pool => H+ + inositol-1-phosphate + 1,2-diacylglycerol-LD-PI pool  (nucleus)
   Genes: PLCB1

Genes: PLCB4, PLCH1, PLCD4, PLCG1, PLCB2, PLCE1, PLCZ1, PLCH2, PLCB3, PLCD3, PLCB1, PLCD1, PLCG2, PLCXD2, ISYNA1, MIOX, BPNT2, IMPA1, IMPA2, PIK3C3, MTMR12, MTM1, PIKFYVE, MTMR7, PHPT1, MTMR1, MTMR2, MTMR8, TNS2, NT5DC3, FIG4, NT5C, SGPP1, CTDSPL2, PTPRQ, MTMR6, DUSP11, SGPP2, MTMR14, INPPL1, PMPCA, INPP5F, ASB12, NT5M, PLPP6, SACM1L, MDP1, PI4K2B, PI4KB, PI4K2A, PI4KA, PIK3C2A, PIK3C2B, PIK3C2G, PIK3R5, INPP4A, INPP4B, TPTE2, PTEN, PIP5K1B, PIP5K1A, PIP5KL1, PIP5K1C, SYNJ2, OCRL, INPP5E, SYNJ1, INPP5B, PIP4P2, PIP4P1, PIP4K2A, PIP4K2C, PIP4K2B, PIK3CA, PIK3R1, PIK3CB, PIK3R2, PIK3CG, PIK3R3, PIK3CD, INPP5A, INPP5K, INPP5J, INPP1, ITPKC, ITPKA, ITPKB, MINPP1, INPP5D, ITPK1, IPMK, IPPK, IP6K2, PPIP5K2, IP6K3, PPIP5K1, IP6K1, NUDT10, NUDT4, NUDT11, NUDT3

Subsystem: Inositol phosphate metabolism